coenzyme M biosynthesis II in Brevundimonas naejangsanensis
Subsystem of Brevundimonas-naejangsanensis (paromita98/RECONSTRUCTION-OF-GENOME-SCALE-METABOLIC-MODEL), a genome-scale metabolic model of Brevundimonas naejangsanensis. It holds 7 reactions and 1 gene.

- 2-Oxoglutarate + L-Aspartate ⇌ Oxaloacetate + L-Glutamate in the cytosol. L-Aspartate:2-oxoglutarate aminotransferase (EC 2.6.1.1), encoded by NZ_CP032707_1_2413705_2412515. KEGG R00355; MetaNetX MNXR96079.
- 2-Oxoglutarate + L-Phenylalanine ⇌ L-Glutamate + Phenylpyruvate in the cytosol. L-Phenylalanine:2-oxoglutarate aminotransferase (EC 2.6.1.1, 2.6.1.57, 2.6.1.27), encoded by NZ_CP032707_1_2413705_2412515. MetaNetX MNXR102631.
- 2-Oxoglutarate + L-Tyrosine ⇌ L-Glutamate + p-hydroxyphenylpyruvate in the cytosol. L-Tyrosine:2-oxoglutarate aminotransferase (EC 2.6.1.1), encoded by NZ_CP032707_1_2413705_2412515. KEGG R00734; MetaNetX MNXR105000.
- 2-Oxoglutarate + L-Cysteine ⇌ L-Glutamate + Mercaptopyruvate in the cytosol. L-Cysteine:2-oxoglutarate aminotransferase (EC 2.6.1.1), encoded by NZ_CP032707_1_2413705_2412515. KEGG R00895, R00896; MetaNetX MNXR96990.
- 2-Oxoglutarate + L-Cysteate ⇌ L-Glutamate + 3-Sulfopyruvate in the cytosol. L-Cysteate:2-oxoglutarate aminotransferase (EC 2.6.1.1), encoded by NZ_CP032707_1_2413705_2412515. KEGG R02433; MetaNetX MNXR95161.
- 2-Oxoglutarate + 3-Sulfinoalanine ⇌ L-Glutamate + 3-Sulfinopyruvate in the cytosol. 3-Sulfino-L-alanine:2-oxoglutarate aminotransferase (EC 2.6.1.1), encoded by NZ_CP032707_1_2413705_2412515. KEGG R02619; MetaNetX MNXR107620.
- 2-Oxoglutarate + (2S,4R)-2-amino-4-hydroxypentanedioate ⇌ L-Glutamate + (2R)-2-hydroxy-4-oxopentanedioate in the cytosol. L-erythro-4-Hydroxyglutamate:2-oxoglutarate aminotransferase (EC 2.6.1.1), encoded by NZ_CP032707_1_2413705_2412515.